N-glycan metabolism in Homo sapiens
Subsystem of blankName (saracardoso/Metabolic_Models), a genome-scale metabolic model of Homo sapiens. It holds 84 reactions and 69 genes.

1. MAR07274, EC 2.4.1.258
   dolichyl-phosphate-D-mannose + G00006 => dolichyl-phosphate + G10595 + H+  (endoplasmic reticulum)
   Genes: ALG3

2. MAR07261, EC 2.4.1.256
   dolichyl-phosphate + H2O => dolichol + Pi  (endoplasmic reticulum)
   Genes: ALG10 Closed in the default model.

3. Dolichol Diffusion, Human (Uterus), EC 3.6.1.43
   dolichol [endoplasmic reticulum] => dolichol [cytosol] Closed in the default model.

4. MAR07263, EC 2.7.1.108
   CTP + dolichol => CDP + dolichyl-phosphate + H+  (cytosol)
   Genes: DOLK Closed in the default model.

5. MAR07264, EC 2.7.8.15
   dolichyl-phosphate + UDP-N-acetylglucosamine => N-acetyl-D-glucosaminyldiphosphodolichol + UMP  (cytosol)
   Genes: DPAGT1

6. MAR07265, EC 2.4.1.141
   N-acetyl-D-glucosaminyldiphosphodolichol + UDP-N-acetylglucosamine => H+ + N,N-chitobiosyldiphosphodolichol + UDP  (cytosol)
   Genes: ALG13 or ALG14

7. MAR07266, EC 2.4.1.142
   GDP-mannose + N,N-chitobiosyldiphosphodolichol => beta-D-mannosyldiacetylchitobiosyldiphosphodolichol + GDP + H+  (cytosol)
   Genes: ALG1

8. MAR07267, EC 2.4.1.132
   beta-D-mannosyldiacetylchitobiosyldiphosphodolichol + GDP-mannose => alpha-D-mannosyl-beta-D-mannosyl-diacetylchitobiosyldiphosphodolichol + GDP + H+  (cytosol)
   Genes: ALG2

9. MAR07268, EC 2.4.1.257
   alpha-D-mannosyl-beta-D-mannosyl-diacetylchitobiosyldiphosphodolichol + GDP-mannose => G00005 + GDP + H+  (cytosol)
   Genes: ALG2

10. MAR07269, EC 2.4.1.131
   G00005 + GDP-mannose => G10526 + GDP + H+  (cytosol)
   Genes: ALG11

11. MAR07270, EC 2.4.1.131
   G10526 + GDP-mannose => G00006 + GDP + H+  (cytosol)
   Genes: ALG11

12. MAR07271, EC 2.4.1.83
   dolichyl-phosphate + GDP-mannose => dolichyl-phosphate-D-mannose + GDP  (cytosol)
   Genes: (DPM1 and DPM2 and DPM3) or ALG12

13. UDPglucose:Dolichyl-Phosphate Beta-D-Glucosyltransferase (Liver), EC 2.4.1.117
   dolichyl-phosphate + UDP-glucose => UDP + dolichyl-D-glucosyl-phosphate  (cytosol)
   Genes: ALG5
   Evidence: PMID 8280060

14. Dolichyl Beta-D-Glucosyl Phosphate Flippase (Liver)
   dolichyl-D-glucosyl-phosphate [cytosol] => dolichyl-D-glucosyl-phosphate [endoplasmic reticulum]
   Evidence: PMID 12137737

15. MAR07279, EC 2.4.1.267
   dolichyl-D-glucosyl-phosphate + G00007 => dolichyl-phosphate + G10598 + H+  (endoplasmic reticulum)
   Genes: ALG6

16. MAR07278, EC 2.4.1.117
   dolichyl-phosphate + UDP-glucose => dolichyl-D-glucosyl-phosphate + UDP  (endoplasmic reticulum)
   Genes: ALG5

17. MAR07280, EC 2.4.1.265
   dolichyl-D-glucosyl-phosphate + G10598 => dolichyl-phosphate + G10599 + H+  (endoplasmic reticulum)
   Genes: ALG8

18. MAR07281, EC 2.4.1.256
   dolichyl-D-glucosyl-phosphate + G10599 => (Glc)3 (GlcNAc)2 (Man)9 (PP-Dol)1 + dolichyl-phosphate + H+  (endoplasmic reticulum)
   Genes: ALG10 or ALG10B or ALG8

19. MAR07285, EC 2.4.99.18
   (Glc)3 (GlcNAc)2 (Man)9 (PP-Dol)1 + [protein]-L-asparagine => (alpha-D-Glucosyl)3-(alpha-D-mannosyl)8-beta-D-mannosyl-diacetylchitobiosyl-L-asparagine (protein) + dolichyl-diphosphate + H+  (endoplasmic reticulum)
   Genes: (RPN2 and DAD1 and STT3A and RPN1 and DDOST) or (TUSC3 and RPN2 and DAD1 and STT3B and RPN1 and DDOST)

20. MAR07286, EC 3.2.1.106
   (alpha-D-Glucosyl)3-(alpha-D-mannosyl)8-beta-D-mannosyl-diacetylchitobiosyl-L-asparagine (protein) + H2O => (alpha-D-Glucosyl)2-(alpha-D-mannosyl)8-beta-D-mannosyl-diacetylchitobiosyl-L-asparagine (protein) + glucose  (endoplasmic reticulum)
   Genes: MOGS

21. MAR07287, EC 3.2.1.84
   (alpha-D-Glucosyl)2-(alpha-D-mannosyl)8-beta-D-mannosyl-diacetylchitobiosyl-L-asparagine (protein) + H2O => (alpha-D-Glucosyl)-(alpha-D-mannosyl)8-beta-D-mannosyl-diacetylchitobiosyl-L-asparagine (protein) + glucose  (endoplasmic reticulum)
   Genes: GANAB

22. MAR07288
   (alpha-D-Glucosyl)-(alpha-D-mannosyl)8-beta-D-mannosyl-diacetylchitobiosyl-L-asparagine (protein) + H2O => glucosyl-(alpha-D-mannosyl)7-beta-D-mannosyl-diacetylchitobiosyl-L-asparagine, isoform C (protein) + mannose  (endoplasmic reticulum)

23. MAR07291, EC 3.2.1.113
   glucosyl-(alpha-D-mannosyl)7-beta-D-mannosyl-diacetylchitobiosyl-L-asparagine, isoform C (protein) + H2O => glucosyl-(alpha-D-mannosyl)6-beta-D-mannosyl-diacetylchitobiosyl-L-asparagine (protein) + mannose  (endoplasmic reticulum)
   Genes: MAN1A1 or MAN1C1 or MAN1B1 or MAN1A2

24. MAR07289, EC 3.2.1.113
   (alpha-D-Glucosyl)-(alpha-D-mannosyl)8-beta-D-mannosyl-diacetylchitobiosyl-L-asparagine (protein) + H2O => glucosyl-(alpha-D-mannosyl)7-beta-D-mannosyl-diacetylchitobiosyl-L-asparagine, isoform B (protein) + mannose  (endoplasmic reticulum)
   Genes: MAN1A1 or MAN1C1 or MAN1B1 or MAN1A2 Closed in the default model.

25. MAR07292
   glucosyl-(alpha-D-mannosyl)7-beta-D-mannosyl-diacetylchitobiosyl-L-asparagine, isoform B (protein) + H2O => glucosyl-(alpha-D-mannosyl)6-beta-D-mannosyl-diacetylchitobiosyl-L-asparagine (protein) + mannose  (endoplasmic reticulum) Closed in the default model.

26. MAR07290
   (alpha-D-Glucosyl)-(alpha-D-mannosyl)8-beta-D-mannosyl-diacetylchitobiosyl-L-asparagine (protein) + H2O => (alpha-D-mannosyl)8-beta-D-mannosyl-diacetylchitobiosyl-L-asparagine (protein) + glucose  (endoplasmic reticulum) Closed in the default model.

27. MAR07293, EC 3.2.1.113
   (alpha-D-mannosyl)8-beta-D-mannosyl-diacetylchitobiosyl-L-asparagine (protein) + H2O => (alpha-D-mannosyl)7-beta-D-mannosyl-diacetylchitobiosyl-L-asparagine, isoform B (protein) + mannose  (endoplasmic reticulum)
   Genes: MAN1A1 or MAN1C1 or MAN1B1 or MAN1A2 Closed in the default model.

28. MAR08691
   dolichyl-diphosphate + H2O => dolichyl-phosphate + H+ + Pi  (endoplasmic reticulum)
   Genes: DOLPP1

29. MAR08692
   dolichyl-D-glucosyl-phosphate + H2O => dolichyl-phosphate + glucose + H+  (endoplasmic reticulum) Closed in the default model.

30. MAR07275, EC 2.4.1.259
   dolichyl-phosphate-D-mannose + G10595 => dolichyl-phosphate + G10596 + H+  (endoplasmic reticulum)
   Genes: (DPM1 and DPM2 and DPM3) or ALG9

31. MAR07276, EC 2.4.1.260
   dolichyl-phosphate-D-mannose + G10596 => dolichyl-phosphate + G10597 + H+  (endoplasmic reticulum)
   Genes: ALG12 or ALG3

32. MAR07277, EC 2.4.1.261
   dolichyl-phosphate-D-mannose + G10597 => dolichyl-phosphate + G00007 + H+  (endoplasmic reticulum)
   Genes: ALG9

33. MAR07301
   (alpha-D-Glucosyl)3-(alpha-D-mannosyl)8-beta-D-mannosyl-diacetylchitobiosyl-L-asparagine (protein) + 4 H2O => (alpha-D-mannosyl)7-beta-D-mannosyl-diacetylchitobiosyl-L-asparagine, isoform A (protein) + 3 glucose + mannose  (Golgi apparatus) Closed in the default model.

34. MAR07310, EC 3.2.1.113
   (alpha-D-mannosyl)7-beta-D-mannosyl-diacetylchitobiosyl-L-asparagine, isoform A (protein) + H2O => (alpha-D-mannosyl)6-beta-D-mannosyl-diacetylchitobiosyl-L-asparagine (protein) (A) + mannose  (Golgi apparatus)
   Genes: MAN1A1 or MAN1C1 or MAN1B1 or MAN1A2 Closed in the default model.

35. MAR07315, EC 3.2.1.113
   (alpha-D-mannosyl)6-beta-D-mannosyl-diacetylchitobiosyl-L-asparagine (protein) (A) + H2O => (alpha-D-mannosyl)5-beta-D-mannosyl-diacetylchitobiosyl-L-asparagine (protein) (C) + mannose  (Golgi apparatus)
   Genes: MAN1A1 or MAN1C1 or MAN1B1 or MAN1A2 Closed in the default model.

36. MAR07320, EC 3.2.1.113
   (alpha-D-mannosyl)5-beta-D-mannosyl-diacetylchitobiosyl-L-asparagine (protein) (C) + H2O => (alpha-D-mannosyl)4-beta-D-mannosyl-diacetylchitobiosyl-L-asparagine (protein) + mannose  (Golgi apparatus)
   Genes: MAN1A1 or MAN1C1 or MAN1B1 or MAN1A2 Closed in the default model.

37. MAR07323, EC 2.4.1.101
   (alpha-D-mannosyl)4-beta-D-mannosyl-diacetylchitobiosyl-L-asparagine (protein) + UDP-N-acetylglucosamine => H+ + nm4masn + UDP  (Golgi apparatus)
   Genes: MGAT1

38. MAR07324, EC 3.2.1.114
   2 H2O + nm4masn => 2 mannose + nm2masn  (Golgi apparatus)
   Genes: MAN2A1 or MAN2A2

39. MAR07325, EC 2.4.1.143
   nm2masn + UDP-N-acetylglucosamine => H+ + n2m2masn + UDP  (Golgi apparatus)
   Genes: MGAT2

40. MAR07326, EC 2.4.1.144
   n2m2masn + UDP-N-acetylglucosamine => H+ + n2m2nmasn + UDP  (Golgi apparatus)
   Genes: MGAT3

41. MAR07327, EC 2.4.1.145
   n2m2masn + UDP-N-acetylglucosamine => G00020 + H+ + UDP  (Golgi apparatus)
   Genes: MGAT4A or MGAT4B or MGAT4C Closed in the default model.

42. MAR07328, EC 2.4.1.155
   G00020 + UDP-N-acetylglucosamine => G00021 + H+ + UDP  (Golgi apparatus)
   Genes: MGAT5 Closed in the default model.

43. MAR07329, EC 2.4.1.201
   G00021 + UDP-N-acetylglucosamine => G00022 + H+ + UDP  (Golgi apparatus)
   Genes: MGAT4C
   Evidence: PMID 10570912 Closed in the default model.

44. MAR07332, EC 2.4.1.68
   GDP-L-fucose + n2m2masn => fn2m2masn + GDP + H+  (Golgi apparatus)
   Genes: FUT8

45. MAR07333, EC 2.4.1.38
   fn2m2masn + 2 UDP-galactose => 2 H+ + l2fn2m2masn + 2 UDP  (Golgi apparatus)
   Genes: B4GALT1 or B4GALT2 or B4GALT5 or B4GALT3

46. MAR07334, EC 2.4.99.1
   2 CMP-N-acetylneuraminate + l2fn2m2masn => 2 CMP + 2 H+ + PA6  (Golgi apparatus)
   Genes: ST6GAL1 or ST6GAL2

47. MAR08693, EC 2.4.1.145
   n2m2masn + UDP-N-acetylglucosamine => H+ + n3m2masn + UDP  (Golgi apparatus)
   Genes: MGAT4A or MGAT4B or MGAT4C Closed in the default model.

48. MAR08694, EC 2.4.1.155
   n3m2masn + UDP-N-acetylglucosamine => H+ + n4m2masn + UDP  (Golgi apparatus)
   Genes: MGAT5 Closed in the default model.

49. MAR08695
   n4m2masn + UDP-N-acetylglucosamine => H+ + n5m2masn + UDP  (Golgi apparatus) Closed in the default model.

50. MAR07313, EC 3.2.1.113
   (alpha-D-mannosyl)7-beta-D-mannosyl-diacetylchitobiosyl-L-asparagine, isoform A (protein) + H2O => (alpha-D-mannosyl)6-beta-D-mannosyl-diacetylchitobiosyl-L-asparagine (protein) (C) + mannose  (Golgi apparatus)
   Genes: MAN1A1 or MAN1C1 or MAN1B1 or MAN1A2 Closed in the default model.

51. MAR07319, EC 3.2.1.113
   (alpha-D-mannosyl)6-beta-D-mannosyl-diacetylchitobiosyl-L-asparagine (protein) (C) + H2O => (alpha-D-mannosyl)5-beta-D-mannosyl-diacetylchitobiosyl-L-asparagine (protein) (C) + mannose  (Golgi apparatus)
   Genes: MAN1A1 or MAN1C1 or MAN1B1 or MAN1A2 Closed in the default model.

52. MAR07302
   (alpha-D-Glucosyl)2-(alpha-D-mannosyl)8-beta-D-mannosyl-diacetylchitobiosyl-L-asparagine (protein) + 3 H2O => (alpha-D-mannosyl)7-beta-D-mannosyl-diacetylchitobiosyl-L-asparagine, isoform A (protein) + 2 glucose + mannose  (Golgi apparatus) Closed in the default model.

53. MAR07303
   (alpha-D-Glucosyl)-(alpha-D-mannosyl)8-beta-D-mannosyl-diacetylchitobiosyl-L-asparagine (protein) + 2 H2O => (alpha-D-mannosyl)7-beta-D-mannosyl-diacetylchitobiosyl-L-asparagine, isoform A (protein) + glucose + mannose  (Golgi apparatus) Closed in the default model.

54. MAR07304
   glucosyl-(alpha-D-mannosyl)7-beta-D-mannosyl-diacetylchitobiosyl-L-asparagine, isoform C (protein) + 2 H2O => (alpha-D-mannosyl)6-beta-D-mannosyl-diacetylchitobiosyl-L-asparagine (protein) (C) + glucose + mannose  (Golgi apparatus) Closed in the default model.

55. MAR07305
   glucosyl-(alpha-D-mannosyl)7-beta-D-mannosyl-diacetylchitobiosyl-L-asparagine, isoform B (protein) + 2 H2O => (alpha-D-mannosyl)6-beta-D-mannosyl-diacetylchitobiosyl-L-asparagine (protein) (B2) + glucose + mannose  (Golgi apparatus) Closed in the default model.

56. MAR07317, EC 3.2.1.113
   (alpha-D-mannosyl)6-beta-D-mannosyl-diacetylchitobiosyl-L-asparagine (protein) (B2) + H2O => (alpha-D-mannosyl)5-beta-D-mannosyl-diacetylchitobiosyl-L-asparagine (protein) (B1) + mannose  (Golgi apparatus)
   Genes: MAN1A1 or MAN1C1 or MAN1B1 or MAN1A2 Closed in the default model.

57. MAR07321, EC 3.2.1.113
   (alpha-D-mannosyl)5-beta-D-mannosyl-diacetylchitobiosyl-L-asparagine (protein) (B1) + H2O => (alpha-D-mannosyl)4-beta-D-mannosyl-diacetylchitobiosyl-L-asparagine (protein) + mannose  (Golgi apparatus)
   Genes: MAN1A1 or MAN1C1 or MAN1B1 or MAN1A2

58. MAR07318, EC 3.2.1.113
   (alpha-D-mannosyl)6-beta-D-mannosyl-diacetylchitobiosyl-L-asparagine (protein) (B2) + H2O => (alpha-D-mannosyl)5-beta-D-mannosyl-diacetylchitobiosyl-L-asparagine (protein) (B2) + mannose  (Golgi apparatus)
   Genes: MAN1A1 or MAN1C1 or MAN1B1 or MAN1A2 Closed in the default model.

59. MAR07322, EC 3.2.1.113
   (alpha-D-mannosyl)5-beta-D-mannosyl-diacetylchitobiosyl-L-asparagine (protein) (B2) + H2O => (alpha-D-mannosyl)4-beta-D-mannosyl-diacetylchitobiosyl-L-asparagine (protein) + mannose  (Golgi apparatus)
   Genes: MAN1A1 or MAN1C1 or MAN1B1 or MAN1A2 Closed in the default model.

60. MAR07306
   glucosyl-(alpha-D-mannosyl)6-beta-D-mannosyl-diacetylchitobiosyl-L-asparagine (protein) + 2 H2O => (alpha-D-mannosyl)5-beta-D-mannosyl-diacetylchitobiosyl-L-asparagine (protein) (B1) + glucose + mannose  (Golgi apparatus)

61. MAR07308, EC 3.2.1.113
   (alpha-D-mannosyl)8-beta-D-mannosyl-diacetylchitobiosyl-L-asparagine (protein) + H2O => (alpha-D-mannosyl)7-beta-D-mannosyl-diacetylchitobiosyl-L-asparagine, isoform A (protein) + mannose  (Golgi apparatus)
   Genes: MAN1A1 or MAN1C1 or MAN1B1 or MAN1A2 Closed in the default model.

62. MAR07309, EC 3.2.1.113
   (alpha-D-mannosyl)8-beta-D-mannosyl-diacetylchitobiosyl-L-asparagine (protein) + H2O => (alpha-D-mannosyl)7-beta-D-mannosyl-diacetylchitobiosyl-L-asparagine, isoform C (protein) + mannose  (Golgi apparatus)
   Genes: MAN1A1 or MAN1C1 or MAN1B1 or MAN1A2 Closed in the default model.

63. MAR07314, EC 3.2.1.113
   (alpha-D-mannosyl)7-beta-D-mannosyl-diacetylchitobiosyl-L-asparagine, isoform C (protein) + H2O => (alpha-D-mannosyl)6-beta-D-mannosyl-diacetylchitobiosyl-L-asparagine (protein) (C) + mannose  (Golgi apparatus)
   Genes: MAN1A1 or MAN1C1 or MAN1B1 or MAN1A2 Closed in the default model.

64. MAR07311, EC 3.2.1.113
   (alpha-D-mannosyl)7-beta-D-mannosyl-diacetylchitobiosyl-L-asparagine, isoform B (protein) + H2O => (alpha-D-mannosyl)6-beta-D-mannosyl-diacetylchitobiosyl-L-asparagine (protein) (B1) + mannose  (Golgi apparatus)
   Genes: MAN1A1 or MAN1C1 or MAN1B1 or MAN1A2 Closed in the default model.

65. MAR07316, EC 3.2.1.113
   (alpha-D-mannosyl)6-beta-D-mannosyl-diacetylchitobiosyl-L-asparagine (protein) (B1) + H2O => (alpha-D-mannosyl)5-beta-D-mannosyl-diacetylchitobiosyl-L-asparagine (protein) (B1) + mannose  (Golgi apparatus)
   Genes: MAN1A1 or MAN1C1 or MAN1B1 or MAN1A2 Closed in the default model.

66. MAR07312, EC 3.2.1.113
   (alpha-D-mannosyl)7-beta-D-mannosyl-diacetylchitobiosyl-L-asparagine, isoform B (protein) + H2O => (alpha-D-mannosyl)6-beta-D-mannosyl-diacetylchitobiosyl-L-asparagine (protein) (B2) + mannose  (Golgi apparatus)
   Genes: MAN1A1 or MAN1C1 or MAN1B1 or MAN1A2 Closed in the default model.

67. MAR07580, EC 3.2.1.51
   H2O + PA6 => 6-deoxy-L-galactose + de-Fuc form of PA6  (extracellular)
   Genes: FUCA2 or FUCA1 Closed in the default model.

68. MAR07582, EC 3.2.1.51
   H2O + PA6 => 6-deoxy-L-galactose + de-Fuc form of PA6  (lysosome)
   Genes: FUCA2 or FUCA1 Closed in the default model.

69. MAR07574, EC 3.5.1.26
   de-Fuc form of PA6 + H2O => [protein]-L-asparagine + de-Fuc form of PA6 (wo peptide linkage)  (lysosome)
   Genes: AGA Closed in the default model.

70. MAR07575, EC 3.2.1.96
   de-Fuc form of PA6 (wo peptide linkage) + H2O => de-Fuc, GlcNAc removed PA6 (wo peptide linkage) + N-acetylglucosamine  (lysosome)
   Genes: ENGASE

71. MAR07576, EC 3.4.16.5, 3.2.1.18, 3.2.1.23
   de-Fuc, GlcNAc removed PA6 (wo peptide linkage) + 2 H2O => l2n2m2mn + 2 N-acetylneuraminate  (lysosome)
   Genes: CTSA or NEU2 or NEU3 or GLB1 or NEU4 or NEU1

72. MAR07577, EC 3.1.6.4, 3.2.1.18, 3.2.1.23, 3.4.16.5
   2 H2O + l2n2m2mn => 2 galactose + n2m2mn  (lysosome)
   Genes: CTSA and GALNS and GLB1 and NEU1

73. MAR07578, EC 3.2.1.52
   2 H2O + n2m2mn => (alpha-D-mannosyl)2-beta-D-mannosyl-N-acetylglucosamine + 2 N-acetylglucosamine  (lysosome)
   Genes: HEXB or HEXD or HEXA

74. MAR07428, EC 3.2.1.24
   (alpha-D-mannosyl)2-beta-D-mannosyl-N-acetylglucosamine + 2 H2O => beta-1,4-mannose-N-acetylglucosamine + 2 mannose  (lysosome)
   Genes: MAN2B2 or MAN2B1 or MAN2C1

75. MAR07429, EC 3.2.1.25
   beta-1,4-mannose-N-acetylglucosamine + H2O => mannose + N-acetylglucosamine  (lysosome)
   Genes: MANBA

76. MAR07585, EC 3.5.1.26
   H2O + n2m2nmasn => [protein]-L-asparagine + n2m2nm  (lysosome)
   Genes: AGA

77. MAR07586
   H2O + n2m2nm => n2m2nmn + N-acetylglucosamine  (lysosome)
   Genes: ENGASE

78. MAR07587, EC 3.2.1.52
   3 H2O + n2m2nmn => (alpha-D-mannosyl)2-beta-D-mannosyl-N-acetylglucosamine + 3 N-acetylglucosamine  (lysosome)
   Genes: HEXB or HEXD or HEXA

79. MAR01532, EC 2.5.1.10
   PPi + trans,trans,cis-geranyl-geranyl-pp => dimethylallyl-PP + farnesyl-PP  (cytosol)
   Genes: GGPS1 or FDPS
   Evidence: PMID 9741684, 9054372 Closed in the default model.

80. Farnesyltranstransferase (Trans, Trans, Cis-Geranylgeranyl Diphosphate-Generating), EC 6.3.2.17
   farnesyl-PP + isopentenyl-pPP => PPi + trans,trans,cis-geranyl-geranyl-pp  (cytosol) Closed in the default model.

81. MAR07254, EC 2.5.1.87
   16 isopentenyl-pPP + trans,trans,cis-geranyl-geranyl-pp => dehydrodolichol-diphosphate + 16 PPi  (cytosol)
   Genes: DHDDS Closed in the default model.

82. MAR07258
   dehydrodolichol-diphosphate + H2O => dehydrodolichol-phosphate + H+ + Pi  (cytosol) Closed in the default model.

83. MAR07259
   dehydrodolichol-phosphate + H2O => dehydrodolichol + Pi  (cytosol) Closed in the default model.

84. MAR07260
   dehydrodolichol + H+ + NADPH => dolichol + NADP+  (cytosol) Closed in the default model.

Genes: GGPS1, FDPS, DHDDS, ALG10, DOLK, DPAGT1, ALG13, ALG14, ALG1, ALG2, ALG11, DPM1, DPM2, DPM3, ALG12, ALG3, ALG9, ALG5, ALG6, ALG8, ALG10B, RPN2, DAD1, STT3A, RPN1, DDOST, TUSC3, STT3B, MOGS, GANAB, MAN1A1, MAN1C1, MAN1B1, MAN1A2, MGAT1, MAN2A1, MAN2A2, MGAT2, MGAT3, MGAT4A, MGAT4B, MGAT4C, MGAT5, FUT8, B4GALT1, B4GALT2, B4GALT5, B4GALT3, ST6GAL1, ST6GAL2, MAN2B2, MAN2B1, MAN2C1, MANBA, AGA, ENGASE, CTSA, NEU2, NEU3, GLB1, NEU4, NEU1, GALNS, HEXB, HEXD, HEXA, FUCA2, FUCA1, DOLPP1